Purine synthesis in Escherichia coli Xuzhou21
Subsystem of AGORA2 Escherichia coli Xuzhou21, a genome-scale metabolic model of Escherichia coli Xuzhou21, version 2.01. It holds 13 reactions and 11 genes.

- N6-(1,2-Dicarboxyethyl)-AMP <-> AMP + Fumarate in the cytosol. adenylsuccinate lyase (EC 4.3.2.2), encoded by CDCO157_RS08290. Rhea 16856; KEGG R01083; MetaNetX MNXR95493.
- (S)-2-[5-Amino-1-(5-phospho-D-ribosyl)imidazole-4-carboxamido]succinate <-> 5-Amino-1-(5-Phospho-D-ribosyl)imidazole-4-carboxamide + Fumarate in the cytosol. adenylosuccinate lyase (EC 4.3.2.2), encoded by CDCO157_RS08290. MetaNetX MNXR95494.
- 10-Formyltetrahydrofolate + 5-Amino-1-(5-Phospho-D-ribosyl)imidazole-4-carboxamide <-> 5-Formamido-1-(5-phospho-D-ribosyl)imidazole-4-carboxamide + 5,6,7,8-Tetrahydrofolate in the cytosol. Phosphoribosylaminoimidazolecarboxamide Formyltransferase (EC 2.1.2.3), encoded by 741093.3.5006_12.peg. Rhea 22195; KEGG R04560; MetaNetX MNXR95639.
- H2O + IMP <-> 5-Formamido-1-(5-phospho-D-ribosyl)imidazole-4-carboxamide in the cytosol. IMP Cyclohydrolase (EC 2.1.2.3, 3.5.4.10), encoded by 741093.3.5006_12.peg. Rhea 18448; KEGG R01127; MetaNetX MNXR100783.
- L-glutamine + H2O + 5-Phospho-alpha-D-ribose 1-diphosphate -> L-glutamate + Diphosphate + 5-Phospho-beta-D-ribosylamine in the cytosol. Glutamine Phosphoribosyldiphosphate Amidotransferase (EC 2.4.2.14), encoded by 741093.3.3179.peg. Rhea 14908; KEGG R01072; MetaNetX MNXR100287.
- ATP + Glycine + 5-Phospho-beta-D-ribosylamine -> ADP + N1-(5-Phospho-D-ribosyl)glycinamide + H+ + phosphate in the cytosol. phosphoribosylglycinamide synthetase (EC 6.3.4.13), encoded by 741093.3.5005.peg. MetaNetX MNXR69784.
- 10-Formyltetrahydrofolate + N1-(5-Phospho-D-ribosyl)glycinamide -> N2-Formyl-N1-(5-phospho-D-ribosyl)glycinamide + H+ + 5,6,7,8-Tetrahydrofolate in the cytosol. phosphoribosylglycinamide formyltransferase, irreversible (EC 2.1.2.2), encoded by 741093.3.3354_3.peg. MetaNetX MNXR2551.
- ATP + N2-Formyl-N1-(5-phospho-D-ribosyl)glycinamide + L-glutamine + H2O -> ADP + 2-(Formamido)-N1-(5-phospho-D-ribosyl)acetamidine + L-glutamate + H+ + phosphate in the cytosol. Phosphoribosylformylglycinamidine Synthase (EC 6.3.5.3), encoded by 741093.3.3421_5_6.peg or 741093.3.3421_5_6.peg. MetaNetX MNXR103165.
- ATP + 2-(Formamido)-N1-(5-phospho-D-ribosyl)acetamidine -> ADP + 5-amino-1-(5-phospho-D-ribosyl)imidazole + 2 H+ + phosphate in the cytosol. phosphoribosylaminoimidazole synthase (EC 6.3.3.1), encoded by 741093.3.3353_8.peg. MetaNetX MNXR103157.
- 5-amino-1-(5-phospho-D-ribosyl)imidazole + ATP + Bicarbonate -> 5-amino-1-(5-phospho-D-ribosyl)imidazole-4-carboxylate + ADP + H+ + phosphate in the cytosol. Phosphoribosylaminoimidazole carboxylase (EC 4.1.1.21), encoded by 741093.3.591_15.peg. MetaNetX MNXR79878.
- 5-amino-1-(5-phospho-D-ribosyl)imidazole-4-carboxylate + L-aspartate + ATP -> (S)-2-[5-Amino-1-(5-phospho-D-ribosyl)imidazole-4-carboxamido]succinate + ADP + H+ + phosphate in the cytosol. phosphoribosylaminoimidazolesuccinocarboxamide synthase (EC 6.3.2.6), encoded by 741093.3.3329_10.peg. MetaNetX MNXR103158.
- ATP + Formate + N1-(5-Phospho-D-ribosyl)glycinamide -> ADP + N2-Formyl-N1-(5-phospho-D-ribosyl)glycinamide + H+ + phosphate in the cytosol. GAR transformylase-T (EC 2.1.2.-), encoded by CDCO157_RS12935. MetaNetX MNXR2552.
- ATP + Inosine -> ADP + H+ + IMP in the cytosol. Insosine Kinase (EC 2.7.1.73), encoded by CDCO157_RS02740. Rhea 21143; KEGG R01131; MetaNetX MNXR100845.